tRNA charging in an organism or community that the file does not name
Subsystem of Heriocheircanceri (maureencarey/paradigm), a genome-scale metabolic model of an organism or community that the file does not name. It holds 19 reactions and 21 genes.
The model file names no subsystems; reactions are grouped by the subsystem or pathway that their identifiers have in BiGG, VMH, KEGG or MetaCyc, so a group may be only a fragment of its pathway.

- L-Alanine + ATP + TRNA(Ala) → L-Alanyl-tRNA(Ala) + AMP + Diphosphate in the cytosol. Alanyl-tRNA synthetase (EC 6.1.1.7), encoded by A0H76_446-t39_1-p1.
- L-Arginine + ATP + TRNA(Arg) → AMP + L-Arginyl-tRNA(Arg) + Diphosphate in the cytosol. Arginyl-tRNA synthetase (EC 6.1.1.19), encoded by A0H76_231-t39_1-p1.
- L-Aspartate + ATP + TRNA(Asp) → AMP + L-Aspartyl-tRNA(Asp) + Diphosphate in the cytosol. Aspartyl-tRNA synthetase (EC 6.1.1.23, 6.1.1.12), encoded by A0H76_308-t39_1-p1.
- ATP + L-Lysine + TRNA(Lys) → AMP + L-Lysine-tRNA (Lys) + Diphosphate in the cytosol. Lysyl-tRNA synthetase (EC 6.1.1.6), encoded by A0H76_2209-t39_1-p1.
- ATP + TRNA(Val) + L-Valine → AMP + Diphosphate + L-Valyl-tRNA(Val) in the cytosol. Valyl-tRNA synthetase (EC 6.1.1.9), encoded by A0H76_1607-t39_1-p1.
- ATP + L-Phenylalanine + TRNA(Phe) → AMP + L-Phenylalanyl-tRNA(Phe) + Diphosphate in the cytosol. Phenylalanyl-tRNA synthetase (EC 6.1.1.20), encoded by (A0H76_1961-t39_1-p1 and A0H76_422-t39_1-p1) or A0H76_1961-t39_1-p1.
- ATP + L-Cysteine + TRNA(Cys) → AMP + L-Cysteinyl-tRNA(Cys) + Diphosphate in the cytosol. Cysteinyl-tRNA synthetase (EC 6.1.1.15, 6.1.1.16), encoded by A0H76_1882-t39_1-p1.
- ATP + L-Leucine + TRNA(Leu) → AMP + L-Leucyl-tRNA(Leu) + Diphosphate in the cytosol. Leucyl-tRNA synthetase (EC 6.1.1.4), encoded by A0H76_292-t39_1-p1.
- ATP + L-Methionine + TRNA(Met) → AMP + L-Methionyl-tRNA (Met) + Diphosphate in the cytosol. Methionyl-tRNA synthetase (EC 6.1.1.10), encoded by A0H76_1625-t39_1-p1.
- ATP + L-Threonine + TRNA(Thr) → AMP + Diphosphate + L-Threonyl-tRNA(Thr) in the cytosol. Threonyl-tRNA synthetase (EC 6.1.1.3), encoded by A0H76_1930-t39_1-p1.
- ATP + TRNA(Trp) + L-Tryptophan → AMP + Diphosphate + L-Tryptophanyl-tRNA(Trp) in the cytosol. Tryptophanyl-tRNA synthetase (EC 6.1.1.2), encoded by A0H76_2604-t39_1-p1.
- L-Asparagine + ATP + TRNA Asn C10H17O10PR2 → AMP + L-Asparaginyl-tRNA(Asn) + Diphosphate in the cytosol. Asparaginyl-tRNA synthetase (EC 6.1.1.22), encoded by A0H76_1937-t39_1-p1.
- ATP + L-Glutamine + TRNA(Gln) → AMP + L-Glutaminyl-tRNA(Gln) + Diphosphate in the cytosol. Glutaminyl-tRNA synthetase (EC 6.1.1.18), encoded by A0H76_208-t39_1-p1 or A0H76_581-t39_1-p1.
- ATP + Glycine + TRNA(Gly) → AMP + Glycyl-tRNA(Gly) + Diphosphate in the cytosol. Glycyl-tRNA synthetase (EC 6.1.1.14), encoded by A0H76_2819-t39_1-p1.
- ATP + L-Histidine + TRNA(His) → AMP + L-Histidyl-tRNA(His) + Diphosphate in the cytosol. Histidyl-tRNA synthetase (EC 6.1.1.21), encoded by A0H76_1781-t39_1-p1.
- ATP + L-Isoleucine + TRNA(Ile) → AMP + L-Isoleucyl-tRNA(Ile) + Diphosphate in the cytosol. Isoleucyl-tRNA synthetase (EC 6.1.1.5), encoded by A0H76_1107-t39_1-p1.
- ATP + L-Proline + TRNA(Pro) → AMP + Diphosphate + L-Prolyl-tRNA(Pro) in the cytosol. Prolyl-tRNA synthetase (EC 6.1.1.15), encoded by A0H76_2016-t39_1-p1.
- ATP + L-Serine + TRNA(Ser) → AMP + Diphosphate + L-Seryl-tRNA(Ser) in the cytosol. Seryl-tRNA synthetase (EC 6.1.1.11), encoded by A0H76_2074-t39_1-p1.
- ATP + TRNA(Tyr) + L-Tyrosine → AMP + Diphosphate + L-Tyrosyl-tRNA(Tyr) in the cytosol. Tyrosyl-tRNA synthetase (EC 6.1.1.1), encoded by A0H76_90-t39_1-p1.